Generated by homology with MetaCyc database (JunGeng/Microbiota-D3): CMP-8-amino-3,8-dideoxy-D-manno-octulosonate biosynthesis
Organism: Fusobacterium periodonticum
4 reactions and 4 genes.

1. 3-deoxy-D-manno-octulosonate 8-phosphate synthase;3-deoxy-8-phosphooctulonate synthase, EC 2.5.1.55
   D-arabinofuranose 5-phosphate + phosphoenolpyruvate + H2O => 3-deoxy-D-manno-octulosonate 8-phosphate + phosphate  (system)
   Genes: WP_008793161.1

2. 3-deoxy-D-manno-octulosonate 8-phosphate phosphatase, EC 3.1.3.45
   3-deoxy-D-manno-octulosonate 8-phosphate + H2O => 3-deoxy-alpha-D-manno-2-octulosonate + phosphate  (system)
   Genes: WP_008793699.1

3. arabinose-5-phosphate isomerase;D-arabinose 5-phosphate isomerase, EC 5.3.1.13
   aldehydo-D-arabinose 5-phosphate <=> D-ribulose 5-phosphate  (system)
   Genes: WP_008793373.1

4. 8-amino-3,8-dideoxy-manno-octulosonate cytidylyltransferase, EC 2.7.7.90
   8-amino-3,8-dideoxy-alpha-D-manno-octulosonate + CTP => CMP-8-amino-3,8-dideoxy-alpha-D-manno-octulosonate + diphosphate  (system)
   Genes: WP_005967304.1